# Cardiolipin Biosynthesis CL(18:1(11Z)/18:1(9Z)/18:2(9Z,12Z)/22:6(4Z,7Z,10Z,13Z,16Z,19Z)) (SMP0070527, PW071543)

Organism: Mus musculus
Category: Metabolic

## Summary
Cardiolipin (CL) is an important component of the inner mitochondrial membrane where it constitutes about 20% of the total lipid composition. It is essential for the optimal function of numerous enzymes that are involved in mitochondrial energy metabolism (Wikipedia). Cardiolipin biosynthesis occurs mainly in the mitochondria, but there also exists an alternative synthesis route for CDP-diacylglycerol that takes place in the endoplasmic reticulum. This second route may supplement this pathway. All membrane-localized enzymes are coloured dark green in the image. First, dihydroxyacetone phosphate (or glycerone phosphate) from glycolysis is used by the cytosolic enzyme glycerol-3-phosphate dehydrogenase [NAD(+)] to synthesize sn-glycerol 3-phosphate. Second, the mitochondrial outer membrane enzyme glycerol-3-phosphate acyltransferase esterifies an acyl-group to the sn-1 position of sn-glycerol 3-phosphate to form 1-acyl-sn-glycerol 3-phosphate (lysophosphatidic acid or LPA). Third, the enzyme 1-acyl-sn-glycerol-3-phosphate acyltransferase converts LPA into phosphatidic acid (PA or 1,2-diacyl-sn-glycerol 3-phosphate) by esterifying an acyl-group to the sn-2 position of the glycerol backbone. PA is then transferred to the inner mitochondrial membrane to continue cardiolipin synthesis. Fourth, magnesium-dependent phosphatidate cytidylyltransferase catalyzes the conversion of PA into CDP-diacylglycerol. Fifth, CDP-diacylglycerol--glycerol-3-phosphate 3-phosphatidyltransferase synthesizes phosphatidylglycerophosphate (PGP). Sixth, phosphatidylglycerophosphatase and protein-tyrosine phosphatase dephosphorylates PGP to form phosphatidylglycerol (PG). Last, cardiolipin synthase catalyzes the synthesis of cardiolipin by transferring a phosphatidyl group from a second CDP-diacylglycerol to PG. It requires a divalent metal cation cofactor.

## Reactions and transport
1. NADH + Dihydroxyacetone phosphate + Hydrogen Ion => NAD + Glycerol 3-phosphate; enzyme: Glycerol-3-phosphate dehydrogenase [NAD(+)], cytoplasmic (Gpd1)
2. Glycerol 3-phosphate + cis-Vaccenoyl-CoA => Coenzyme A + LPA(18:1(11Z)/0:0); enzyme: Glycerol-3-phosphate acyltransferase 1, mitochondrial (Gpam)
3. Oleoyl-CoA + LPA(18:1(11Z)/0:0) => Coenzyme A + PA(18:1(11Z)/18:1(9Z)); enzyme: 1-acyl-sn-glycerol-3-phosphate acyltransferase epsilon (Agpat5)
4. Transport: PA(18:1(11Z)/18:1(9Z)) [Mitochondrial Outer Membrane] => PA(18:1(11Z)/18:1(9Z)) [Mitochondrial Inner Membrane]
5. Cytidine triphosphate + PA(18:1(11Z)/18:1(9Z)) => CDP-DG(18:1(11Z)/18:1(9Z)) + Pyrophosphate; enzyme: Phosphatidate cytidylyltransferase 2 (Cds2); EC 2.7.7.41
6. CDP-DG(18:1(11Z)/18:1(9Z)) + Glycerol 3-phosphate => Cytidine monophosphate + PGP(18:1(11Z)/18:1(9Z)); enzyme: CDP-diacylglycerol--glycerol-3-phosphate 3-phosphatidyltransferase, mitochondrial (Pgs1); EC 2.7.8.5
7. PGP(18:1(11Z)/18:1(9Z)) + Water => PG(18:1(11Z)/18:1(9Z)) + Phosphate; enzyme: Phosphatidylglycerophosphatase and protein-tyrosine phosphatase 1 (Ptpmt1)
8. CDP-DG(18:2(9Z,12Z)/22:6(4Z,7Z,10Z,13Z,16Z,19Z)) + PG(18:1(11Z)/18:1(9Z)) => Cytidine monophosphate + CL(18:1(11Z)/18:1(9Z)/18:2(9Z,12Z)/22:6(4Z,7Z,10Z,13Z,16Z,19Z)); enzyme: Cardiolipin synthase (CMP-forming) (Crls1)

## Linked pathways
Glycolysis via Dihydroxyacetone phosphate

## Proteins
Glycerol-3-phosphate acyltransferase 1, mitochondrial (Gpam, Q61586); Phosphatidylglycerophosphatase and protein-tyrosine phosphatase 1 (Ptpmt1, Q66GT5); CDP-diacylglycerol--glycerol-3-phosphate 3-phosphatidyltransferase, mitochondrial (Pgs1, Q8BHF7); Phosphatidate cytidylyltransferase 2 (Cds2, Q99L43); 1-acyl-sn-glycerol-3-phosphate acyltransferase epsilon (Agpat5, Q9D1E8); Cardiolipin synthase (CMP-forming) (Crls1, Q80ZM8); Glycerol-3-phosphate dehydrogenase [NAD(+)], cytoplasmic (Gpd1, P13707)

## Metabolites
CDP-DG(18:1(11Z)/18:1(9Z)); CDP-DG(18:2(9Z,12Z)/22:6(4Z,7Z,10Z,13Z,16Z,19Z)); CL(18:1(11Z)/18:1(9Z)/18:2(9Z,12Z)/22:6(4Z,7Z,10Z,13Z,16Z,19Z)); Coenzyme A; Cytidine monophosphate; Cytidine triphosphate; Dihydroxyacetone phosphate; Glycerol 3-phosphate; Hydrogen Ion; LPA(18:1(11Z)/0:0); NAD; NADH; Oleoyl-CoA; PA(18:1(11Z)/18:1(9Z)); PG(18:1(11Z)/18:1(9Z)); PGP(18:1(11Z)/18:1(9Z)); Phosphate; Pyrophosphate; Water; cis-Vaccenoyl-CoA